Organism: Saccharomyces cerevisiae
Category: Metabolite Pathway / Metabolic

Description
The biosynthesis of cardiolipin (CL) begins in the endoplasmic reticulum. Glycerone phosphate interacts with an NADPH resulting in the release of NADP and glycerol 3-phosphate. Glycerol 3-phosphate reacts with glycerol-3-phosphate O-acyltransferase resulting in the release of 1-acyl-sn-glycerol 3-phosphate (lysophosphatidic acid or LysoPA). The resulting compound reacts with an acyl-CoA via lysophosphatidate acyltransferase, resulting in the release of a phosphatidic acid (PA or 1,2-diacyl-sn-glycerol 3-phosphate). Phosphatidic acid is transported to the mitochondrial outer membrane. Once in, it gets transported into the mitochondrial inner membrane. The phosphatidic acid reacts with cytidine triphosphate through a phosphatidate cytidyltransferase resulting in the release of a CDP-diacylglycerol (CDP-DG). The resulting compound reacts with a glycerol 3-phosphate through a CDP-diacylglycerol-glycerol-3-phosphate 3-phosphatidyltransferase resulting in the release of cytidine monophosphate and phosphatidylglycerophosphate (PGP). PGP reacts with phosphatidylglycerophosphatase GEP4 resulting in the release of phosphatidylglycerol (PG). PG reacts with a CDP-DG through a cardiolipin synthase resulting in the release of CL and cytidine monophosphate. Cardiolipin remodelling begins with the removal of an acyl chain to form 1-monolysocardiolipin (1-MLCL) via the lipase Cld1p. This is followed by the enzyme Taz1p transferring an acyl chain from a phospholipid (e.g. phosphatidylcholine) to reform cardiolipin.

Proteins
Glycerol-3-phosphate O-acyltransferase 2 (GPT2, P36148); Glycerol-3-phosphate O-acyltransferase 1 (SCT1, P32784); acyl-CoA:lyso-phospholipid acyltransferase (ALE1, Q08548); Probable 1-acyl-sn-glycerol-3-phosphate acyltransferase (SLC1, P33333); Lipase 4 (TGL4, P36165); Lysophosphatidic acid:oleoyl-CoA acyltransferase 1 (LOA1, Q06508); Lipase 5 (TGL5, Q12043); CDP-diacylglycerol--glycerol-3-phosphate 3-phosphatidyltransferase (PGS1, P25578); Phosphatidate cytidylyltransferase, mitochondrial (TAM41, P53230); Phosphatidylglycerophosphatase GEP4, mitochondrial (GEP4, P38812); Protein UPS1, mitochondrial (UPS1, Q05776); Mitochondrial distribution and morphology protein 34 (MDM34, P53083); Phosphatidate cytidylyltransferase (CDS1, P38221); Mitochondrial distribution and morphology protein 35 (MDM35, O60200); Maintenance of mitochondrial morphology protein 1 (MMM1, P41800); Mitochondrial distribution and morphology protein 10 (MDM10, P18409); Mitochondrial distribution and morphology protein 12 (MDM12, Q92328); Cardiolipin synthase (CMP-forming) (CRD1, Q07560); lipase Cldp1 (CENPK1137D_3078, N1P9W4); transacylase Taz1p (CENPK1137D_1833, N1NWI7)

Metabolites
(2E)-Hexadecenoyl-CoA; 1-MLCL(0:0/12:0/16:1(9Z)/16:1(9Z)); 1-palmitoylglycerol 3-phosphate; 2-MLCL(12:0/16:1(9Z)/16:1(9Z)/0:0); CDP-DG(12:0/16:1(9Z)); CDP-DG(16:1(9Z)/24:1(9Z)); CL(12:0/16:1(9Z)/16:1(9Z)/24:1(9Z)); Coenzyme A; Cytidine monophosphate; Cytidine triphosphate; Glycerol 3-phosphate; Glycerone phosphate; Hydrogen Ion; NADP; NADPH; PA(12:0/16:1(9Z)); PG(16:0/16:0); PGP(16:0/16:0); Palmityl-CoA; Phosphate; Pyrophosphate; Water

Reactions and transport
1. Hydrogen Ion + Glycerone phosphate + NADPH => NADP + Glycerol 3-phosphate
2. (2E)-Hexadecenoyl-CoA + Glycerol 3-phosphate => Coenzyme A + 1-palmitoylglycerol 3-phosphate; enzyme: Glycerol-3-phosphate O-acyltransferase (GPT2, SCT1)
3. Palmityl-CoA + 1-palmitoylglycerol 3-phosphate => Coenzyme A + PA(12:0/16:1(9Z)); enzyme: oleoyl-CoA: lysophosphatidate acyltransferase (LOA1, ALE1, TGL4, SLC1, TGL5)
4. Transport: PA(12:0/16:1(9Z)) [Endoplasmic Reticulum] => PA(12:0/16:1(9Z)) [Mitochondrial Outer Membrane]; transporter: ERMES COMPLEX (MMM1, MDM12, MDM10, MDM34)
5. Transport: PA(12:0/16:1(9Z)) [Mitochondrial Outer Membrane] => PA(12:0/16:1(9Z)) [Inner Membrane]; transporter: Ups1/Mdm35p heterodimer (UPS1, MDM35)
6. PA(12:0/16:1(9Z)) + Cytidine triphosphate + Hydrogen Ion => CDP-DG(12:0/16:1(9Z)) + Pyrophosphate; enzyme: Phosphatidate cytidylyltransferase (CDS1, TAM41); EC 2.7.7.41
7. CDP-DG(12:0/16:1(9Z)) + Glycerol 3-phosphate => Cytidine monophosphate + PGP(16:0/16:0) + Hydrogen Ion; enzyme: CDP-diacylglycerol--glycerol-3-phosphate 3-phosphatidyltransferase (PGS1); EC 2.7.8.5
8. Water + PGP(16:0/16:0) => PG(16:0/16:0) + Phosphate; enzyme: Phosphatidylglycerophosphatase GEP4, mitochondrial (GEP4); EC 3.1.3.27
9. PG(16:0/16:0) + CDP-DG(16:1(9Z)/24:1(9Z)) => Cytidine monophosphate + CL(12:0/16:1(9Z)/16:1(9Z)/24:1(9Z)) + Hydrogen Ion; enzyme: Cardiolipin synthase (CMP-forming) (CRD1); EC 2.7.8.41
10. CL(12:0/16:1(9Z)/16:1(9Z)/24:1(9Z)) => CL(12:0/16:1(9Z)/16:1(9Z)/24:1(9Z)) (the change is not specified)
11. CL(12:0/16:1(9Z)/16:1(9Z)/24:1(9Z)) => 1-MLCL(0:0/12:0/16:1(9Z)/16:1(9Z)); enzyme: lipase Cldp1 (CENPK1137D_3078)
12. 1-MLCL(0:0/12:0/16:1(9Z)/16:1(9Z)) => 2-MLCL(12:0/16:1(9Z)/16:1(9Z)/0:0)
13. 2-MLCL(12:0/16:1(9Z)/16:1(9Z)/0:0) => 2-MLCL(12:0/16:1(9Z)/16:1(9Z)/0:0) (the change is not specified)
14. 2-MLCL(12:0/16:1(9Z)/16:1(9Z)/0:0) => CL(12:0/16:1(9Z)/16:1(9Z)/24:1(9Z)); enzyme: transacylase Taz1p (CENPK1137D_1833)

References
PMID 8196651, PMID 7961476, PMID 15210723, PMID 7476212, PMID 8789261, PMID 9169874, PMID 11544256, PMID 8196765, PMID 24374639, PMID 7608137, PMID 1332308, PMID 8972579, PMID 8203164

Pathway: Cardiolipin Biosynthesis CL(12:0/16:1(9Z)/16:1(9Z)/24:1(9Z)) (SMP0006638, PW007436)